A KEGG organism pathway
Organism: Corynebacterium humireducens (Prokaryotes > Bacteria > Actinomycetota > Corynebacterium) (part 4 of 6)
Projected from a reference pathway through KEGG orthologs, so not all of it need apply to this organism.

Reaction sequence 57:
(1) Acetyl-CoA <=> Malonyl-CoA. ATP + Acetyl-CoA + HCO3- <=> ADP + Orthophosphate + Malonyl-CoA (R00742, EC 6.4.1.2). Catalysed by acetyl-CoA/propionyl-CoA/long-chain acyl-CoA carboxylase, biotin carboxylase, biotin carboxyl carrier protein: B842_02495.
(2) Malonyl-CoA <=> Malonyl-[acyl-carrier protein]. Malonyl-CoA + Acyl-carrier protein <=> CoA + Malonyl-[acyl-carrier protein] (R01626, EC 2.3.1.-). Catalysed by fatty acid synthase, bacteria type: B842_10495.
(3) From the substrate of step 1: Acetyl-CoA <=> Acetyl-[acyl-carrier protein]. Acetyl-CoA + Acyl-carrier protein <=> CoA + Acetyl-[acyl-carrier protein] (R01624, EC 2.3.1.-). Catalysed by fatty acid synthase, bacteria type: B842_10495.
(4) Acetyl-[acyl-carrier protein] + Malonyl-[acyl-carrier protein] <=> Acetoacetyl-[acp]. Reaction R04355 (B842_10495), as in step 1 of reaction sequence 1.

Reaction sequence 58 (genes listed for only part of it):
(1) AMP <=> IMP. Reaction R00181. No gene is listed for this step.
(2) IMP <=> Inosine. IMP + H2O <=> Inosine + Orthophosphate (R01126, EC 3.1.3.5). Catalysed by 5'-nucleotidase: B842_07370; 5'-nucleotidase: B842_09315.
(3) From the substrate of step 1: AMP <=> Adenosine. AMP + H2O <=> Adenosine + Orthophosphate (R00183, EC 3.1.3.5). Catalysed by 5'-nucleotidase: B842_07370; 5'-nucleotidase: B842_09315.
(4) Adenosine <=> Inosine. Adenosine + H2O <=> Inosine + Ammonia (R01560, EC 3.5.4.4). Catalysed by adenosine deaminase: B842_02425; purine-nucleoside/S-methyl-5'-thioadenosine phosphorylase / adenosine deaminase: B842_08710.
(5) Inosine <=> Hypoxanthine. Inosine + Orthophosphate <=> Hypoxanthine + alpha-D-Ribose 1-phosphate (R01863, EC 2.4.2.1). Catalysed by purine-nucleoside phosphorylase: B842_08330; purine-nucleoside/S-methyl-5'-thioadenosine phosphorylase / adenosine deaminase: B842_08710.
(6) Hypoxanthine <=> Xanthine. Reaction R01768 or R01769. No gene is listed for this step.
(7) Xanthine <=> Urate. Reaction R02103 or R02107. No gene is listed for this step.

Reaction sequence 59:
(1) Chorismate <=> Prephenate (R01715, EC 5.4.99.5). Catalysed by chorismate mutase: B842_03635.
(2) Prephenate <=> Phenylpyruvate. Prephenate <=> Phenylpyruvate + H2O + CO2 (R01373, EC 4.2.1.51). Catalysed by prephenate dehydratase: B842_12140.
(3) Phenylpyruvate <=> L-Phenylalanine. L-Phenylalanine + 2-Oxoglutarate <=> Phenylpyruvate + L-Glutamate (R00694, EC 2.6.1.9). Catalysed by histidinol-phosphate aminotransferase: B842_00765, B842_08515.

Reaction sequence 60:
(1) Chorismate <=> Prephenate. Reaction R01715 (B842_03635), as in step 1 of reaction sequence 59.
(2) Prephenate <=> 3-(4-Hydroxyphenyl)pyruvate. Prephenate + NAD+ <=> 3-(4-Hydroxyphenyl)pyruvate + CO2 + NADH + H+ (R01728, EC 1.3.1.12). Catalysed by prephenate dehydrogenase: B842_00790.
(3) 3-(4-Hydroxyphenyl)pyruvate <=> L-Tyrosine. L-Tyrosine + 2-Oxoglutarate <=> 3-(4-Hydroxyphenyl)pyruvate + L-Glutamate (R00734, EC 2.6.1.9). Catalysed by histidinol-phosphate aminotransferase: B842_00765, B842_08515.

Reaction sequence 61 (genes listed for only part of it):
(1) UMP <=> UDP. ATP + UMP <=> ADP + UDP (R00158, EC 2.7.4.22). Catalysed by uridylate kinase: pyrH (B842_08180).
(2) UDP <=> UTP. ATP + UDP <=> ADP + UTP (R00156, EC 2.7.4.6). Catalysed by nucleoside-diphosphate kinase: ndk.
(3) UTP <=> CTP. Reaction R00571 or R00573. No gene is listed for this step.
(4) CTP <=> CDP. ATP + CDP <=> ADP + CTP (R00570, EC 2.7.4.6). Catalysed by nucleoside-diphosphate kinase: ndk.

Reaction sequence 62 (genes listed for only part of it):
(1) Pimeloyl-[acyl-carrier protein] <=> 8-Amino-7-oxononanoate. Reaction R10124. No gene is listed for this step.
(2) New starting compound: Pimeloyl-CoA <=> 8-Amino-7-oxononanoate. Reaction R03210. No gene is listed for this step.
(3) 8-Amino-7-oxononanoate <=> 7,8-Diaminononanoate. S-Adenosyl-L-methionine + 8-Amino-7-oxononanoate <=> S-Adenosyl-4-methylthio-2-oxobutanoate + 7,8-Diaminononanoate (R03231, EC 2.6.1.62). Catalysed by adenosylmethionine---8-amino-7-oxononanoate aminotransferase: B842_06340.
(4) 7,8-Diaminononanoate <=> Dethiobiotin. ATP + 7,8-Diaminononanoate + CO2 <=> ADP + Orthophosphate + Dethiobiotin (R03182, EC 6.3.3.3). Catalysed by dethiobiotin synthetase: bioD (B842_06345).
(5) Dethiobiotin <=> Biotin. Dethiobiotin + Sulfur donor + 2 S-Adenosyl-L-methionine + 2 e- + 2 H+ <=> Biotin + 2 L-Methionine + 2 5'-Deoxyadenosine (R01078, EC 2.8.1.6). Catalysed by biotin synthase: B842_00235.

Reaction sequence 63 (genes listed for only part of it):
(1) Sulfate <=> Adenylyl sulfate. ATP + Sulfate <=> Diphosphate + Adenylyl sulfate (R00529, EC 2.7.7.4). Catalysed by sulfate adenylyltransferase subunit 1: B842_11750; sulfate adenylyltransferase subunit 2: B842_11755.
(2) Adenylyl sulfate <=> 3'-Phosphoadenylyl sulfate. Reaction R00509. No gene is listed for this step.
(3) 3'-Phosphoadenylyl sulfate <=> Sulfite. Thioredoxin + 3'-Phosphoadenylyl sulfate <=> Thioredoxin disulfide + Sulfite + Adenosine 3',5'-bisphosphate (R02021, EC 1.8.4.8). Catalysed by phosphoadenosine phosphosulfate reductase: B842_11760.
(4) Sulfite <=> Hydrogen sulfide. Hydrogen sulfide + 6 Oxidized ferredoxin + 3 H2O <=> Sulfite + 6 Reduced ferredoxin + 6 H+ (R00859, EC 1.8.7.1). Catalysed by sulfite reductase (ferredoxin): B842_11765.

Reaction sequence 64 (genes listed for only part of it):
(1) Pyruvate <=> (R)-2-Methylmalate. Reaction R07399. No gene is listed for this step.
(2) (R)-2-Methylmalate <=> 2-Methylmaleate. (R)-2-Methylmalate <=> 2-Methylmaleate + H2O (R03896, EC 4.2.1.35). Catalysed by 3-isopropylmalate/(R)-2-methylmalate dehydratase large subunit: B842_05860; 3-isopropylmalate/(R)-2-methylmalate dehydratase small subunit: B842_05865.
(3) 2-Methylmaleate <=> D-erythro-3-Methylmalate. 2-Methylmaleate + H2O <=> D-erythro-3-Methylmalate (R03898, EC 4.2.1.35). Catalysed by 3-isopropylmalate/(R)-2-methylmalate dehydratase large subunit: B842_05860; 3-isopropylmalate/(R)-2-methylmalate dehydratase small subunit: B842_05865.
(4) D-erythro-3-Methylmalate <=> 2-Oxobutanoate. 2-Oxobutanoate + CO2 + NADH + H+ <=> D-erythro-3-Methylmalate + NAD+ (R00994, EC 1.1.1.85). Catalysed by 3-isopropylmalate dehydrogenase: B842_05785.

Reaction sequence 65 (genes listed for only part of it):
(1) L-Methionine <=> S-Adenosyl-L-methionine. Orthophosphate + Diphosphate + S-Adenosyl-L-methionine <=> ATP + L-Methionine + H2O (R00177, EC 2.5.1.6). Catalysed by S-adenosylmethionine synthetase: B842_07135.
(2) S-Adenosyl-L-methionine <=> S-Adenosyl-L-homocysteine. S-Adenosyl-L-methionine + DNA cytosine <=> S-Adenosyl-L-homocysteine + 5-Methylcytosine in DNA (R04858, EC 2.1.1.37). Catalysed by DNA (cytosine-5)-methyltransferase 1: B842_05150.
(3) S-Adenosyl-L-homocysteine <=> L-Homocysteine. Reaction R00192. No gene is listed for this step.
(4) L-Serine + L-Homocysteine <=> L-Cystathionine. Reaction R01290. No gene is listed for this step.

Reaction sequence 66:
(1) Starch <=> D-Glucose 1-phosphate. Starch + Orthophosphate <=> Amylose + D-Glucose 1-phosphate (R02111, EC 2.4.1.1). Catalysed by glycogen phosphorylase: B842_08450; 4-alpha-glucanotransferase: B842_09555.
(2) D-Glucose 1-phosphate <=> D-Glucose 6-phosphate (R08639, EC 5.4.2.2). Catalysed by phosphoglucomutase: B842_10655.

Reaction sequence 67 (genes listed for only part of it):
(1) GMP <=> Guanosine. GMP + H2O <=> Guanosine + Orthophosphate (R01227, EC 3.1.3.5). Catalysed by 5'-nucleotidase: B842_07370; 5'-nucleotidase: B842_09315.
(2) Guanosine <=> Guanine. Guanosine + Orthophosphate <=> Guanine + alpha-D-Ribose 1-phosphate (R02147, EC 2.4.2.1). Catalysed by purine-nucleoside phosphorylase: B842_08330; purine-nucleoside/S-methyl-5'-thioadenosine phosphorylase / adenosine deaminase: B842_08710.
(3) Guanine <=> Xanthine. Reaction R01676. No gene is listed for this step.
(4) Xanthine <=> Urate. Reaction R02103 or R02107. No gene is listed for this step.

Further reactions:
trans-Hexadec-2-enoyl-CoA <=> (S)-3-Hydroxyhexadecanoyl-CoA. (S)-3-Hydroxyhexadecanoyl-CoA <=> trans-Hexadec-2-enoyl-CoA + H2O (R04738, EC 4.2.1.17). Catalysed by enoyl-CoA hydratase: B842_02530.
(S)-3-Hydroxyhexadecanoyl-CoA <=> 3-Oxopalmitoyl-CoA. (S)-3-Hydroxyhexadecanoyl-CoA + NAD+ <=> 3-Oxopalmitoyl-CoA + NADH + H+ (R04737, EC 1.1.1.35). Catalysed by 3-hydroxyacyl-CoA dehydrogenase: B842_01225.
trans-Tetradec-2-enoyl-CoA <=> (S)-3-Hydroxytetradecanoyl-CoA. (S)-3-Hydroxytetradecanoyl-CoA <=> trans-Tetradec-2-enoyl-CoA + H2O (R04740, EC 4.2.1.17). Catalysed by enoyl-CoA hydratase: B842_02530.
(S)-3-Hydroxytetradecanoyl-CoA <=> 3-Oxotetradecanoyl-CoA. (S)-3-Hydroxytetradecanoyl-CoA + NAD+ <=> 3-Oxotetradecanoyl-CoA + NADH (R04739, EC 1.1.1.35). Catalysed by 3-hydroxyacyl-CoA dehydrogenase: B842_01225.
2-trans-Dodecenoyl-CoA <=> (S)-3-Hydroxydodecanoyl-CoA. (S)-3-Hydroxydodecanoyl-CoA <=> 2-trans-Dodecenoyl-CoA + H2O (R04170, EC 4.2.1.17). Catalysed by enoyl-CoA hydratase: B842_02530.
(S)-3-Hydroxydodecanoyl-CoA <=> 3-Oxododecanoyl-CoA. (S)-3-Hydroxydodecanoyl-CoA + NAD+ <=> 3-Oxododecanoyl-CoA + NADH + H+ (R04741, EC 1.1.1.35). Catalysed by 3-hydroxyacyl-CoA dehydrogenase: B842_01225.
trans-Dec-2-enoyl-CoA <=> (S)-Hydroxydecanoyl-CoA. (S)-Hydroxydecanoyl-CoA <=> trans-Dec-2-enoyl-CoA + H2O (R04744, EC 4.2.1.17). Catalysed by enoyl-CoA hydratase: B842_02530.
(S)-Hydroxydecanoyl-CoA <=> 3-Oxodecanoyl-CoA. (S)-Hydroxydecanoyl-CoA + NAD+ <=> 3-Oxodecanoyl-CoA + NADH + H+ (R04743, EC 1.1.1.35). Catalysed by 3-hydroxyacyl-CoA dehydrogenase: B842_01225.
trans-Oct-2-enoyl-CoA <=> (S)-3-Hydroxyoctanoyl-CoA. (S)-3-Hydroxyoctanoyl-CoA <=> trans-Oct-2-enoyl-CoA + H2O (R04746, EC 4.2.1.17). Catalysed by enoyl-CoA hydratase: B842_02530.
(S)-3-Hydroxyoctanoyl-CoA <=> 3-Oxooctanoyl-CoA. (S)-3-Hydroxyoctanoyl-CoA + NAD+ <=> 3-Oxooctanoyl-CoA + NADH + H+ (R04745, EC 1.1.1.35). Catalysed by 3-hydroxyacyl-CoA dehydrogenase: B842_01225.
trans-Hex-2-enoyl-CoA <=> (S)-Hydroxyhexanoyl-CoA. (S)-Hydroxyhexanoyl-CoA <=> trans-Hex-2-enoyl-CoA + H2O (R04749, EC 4.2.1.17). Catalysed by enoyl-CoA hydratase: B842_02530.
(S)-Hydroxyhexanoyl-CoA <=> 3-Oxohexanoyl-CoA. (S)-Hydroxyhexanoyl-CoA + NAD+ <=> 3-Oxohexanoyl-CoA + NADH + H+ (R04748, EC 1.1.1.35). Catalysed by 3-hydroxyacyl-CoA dehydrogenase: B842_01225.
3-Oxohexanoyl-CoA <=> Butanoyl-CoA + Acetyl-CoA. Acetyl-CoA + Butanoyl-CoA <=> CoA + 3-Oxohexanoyl-CoA (R01177, EC 2.3.1.9). Catalysed by acetyl-CoA C-acetyltransferase: B842_03760, B842_10105.
Crotonoyl-CoA <=> (S)-3-Hydroxybutanoyl-CoA. (S)-3-Hydroxybutanoyl-CoA <=> Crotonoyl-CoA + H2O (R03026, EC 4.2.1.150, 4.2.1.17). Catalysed by enoyl-CoA hydratase: B842_02530; short-chain-enoyl-CoA hydratase: B842_12505.
(S)-3-Hydroxybutanoyl-CoA <=> Acetoacetyl-CoA. (S)-3-Hydroxybutanoyl-CoA + NAD+ <=> Acetoacetyl-CoA + NADH + H+ (R01975, EC 1.1.1.35). Catalysed by 3-hydroxyacyl-CoA dehydrogenase: B842_01225.
Acetoacetyl-CoA <=> Acetyl-CoA. 2 Acetyl-CoA <=> CoA + Acetoacetyl-CoA (R00238, EC 2.3.1.9). Catalysed by acetyl-CoA C-acetyltransferase: B842_03760, B842_10105.
3-Hydroxypropionyl-CoA <=> Propenoyl-CoA. 3-Hydroxypropionyl-CoA <=> Propenoyl-CoA + H2O (R03045, EC 4.2.1.17). Catalysed by enoyl-CoA hydratase: B842_02530.
Propenoyl-CoA <=> Propanoyl-CoA. Propanoyl-CoA + NADP+ <=> Propenoyl-CoA + NADPH + H+ (R00919, EC 1.3.1.-). Catalysed by acrylyl-CoA reductase (NADPH): B842_12585.
Propanoyl-CoA <=> (S)-Methylmalonyl-CoA. ATP + Propanoyl-CoA + HCO3- <=> ADP + Orthophosphate + (S)-Methylmalonyl-CoA (R01859, EC 6.4.1.3). Catalysed by acetyl-CoA/propionyl-CoA/long-chain acyl-CoA carboxylase, biotin carboxylase, biotin carboxyl carrier protein: B842_02495; propionyl-CoA/long-chain acyl-CoA carboxylase carboxyl transferase subunit: B842_02595, B842_02600; acyl-CoA carboxylase epsilon subunit: B842_02590.
2-Oxoglutarate <=> L-Glutamate. L-Glutamate + NADP+ + H2O <=> 2-Oxoglutarate + Ammonia + NADPH + H+ (R00248, EC 1.4.1.4). Catalysed by glutamate dehydrogenase (NADP+): B842_08420.
D-Erythrose 4-phosphate + Glycerone phosphate <=> Sedoheptulose 1,7-bisphosphate. Sedoheptulose 1,7-bisphosphate <=> Glycerone phosphate + D-Erythrose 4-phosphate (R01829, EC 4.1.2.13). Catalysed by fructose-bisphosphate aldolase, class II: B842_11555.
5'-Methylthioadenosine <=> 5-Methylthio-D-ribose. 5'-Methylthioadenosine + H2O <=> Adenine + 5-Methylthio-D-ribose (R01401, EC 3.2.2.9). Catalysed by adenosylhomocysteine nucleosidase: B842_11720.
5'-Methylthioadenosine <=> S-Methyl-5-thio-D-ribose 1-phosphate. 5'-Methylthioadenosine + Orthophosphate <=> Adenine + S-Methyl-5-thio-D-ribose 1-phosphate (R01402, EC 2.4.2.28). Catalysed by purine-nucleoside/S-methyl-5'-thioadenosine phosphorylase / adenosine deaminase: B842_08710.
Uroporphyrinogen III <=> Precorrin 2. 2 S-Adenosyl-L-methionine + Uroporphyrinogen III <=> 2 S-Adenosyl-L-homocysteine + Precorrin 2 (R03194, EC 2.1.1.107). Catalysed by uroporphyrin-III C-methyltransferase: B842_11735; uroporphyrinogen III methyltransferase / synthase: B842_01455.
2,3-Dimethyl-5-phytylquinol <=> gamma-Tocopherol (R07502, EC 5.5.1.24). Catalysed by tocopherol cyclase: B842_04640.
2-Methyl-6-phytylquinol <=> delta-Tocopherol (R07503, EC 5.5.1.24). Catalysed by tocopherol cyclase: B842_04640.
6-Geranylgeranyl-2,3-dimethylbenzene-1,4-diol <=> gamma-Tocotrienol. gamma-Tocotrienol <=> 6-Geranylgeranyl-2,3-dimethylbenzene-1,4-diol (R10624, EC 5.5.1.24). Catalysed by tocopherol cyclase: B842_04640.
6-Geranylgeranyl-2-methylbenzene-1,4-diol <=> delta-Tocotrienol. delta-Tocotrienol <=> 6-Geranylgeranyl-2-methylbenzene-1,4-diol (R10623, EC 5.5.1.24). Catalysed by tocopherol cyclase: B842_04640.
Geranylgeranyl diphosphate <=> Prephytoene diphosphate. 2 Geranylgeranyl diphosphate <=> Diphosphate + Prephytoene diphosphate (R02065, EC 2.5.1.32). Catalysed by 15-cis-phytoene synthase: B842_00575, B842_02685.
Prephytoene diphosphate <=> 15-cis-Phytoene. Prephytoene diphosphate <=> Diphosphate + 15-cis-Phytoene (R04218, EC 2.5.1.32). Catalysed by 15-cis-phytoene synthase: B842_00575, B842_02685.
Dolichyl phosphate D-mannose + [Protein]-L-serine <=> (Man)1 (Ser/Thr)1. Dolichyl phosphate D-mannose + [Protein]-L-serine <=> Dolichyl phosphate + G13027 (R07620, EC 2.4.1.109). Catalysed by dolichyl-phosphate-mannose-protein mannosyltransferase: B842_03925.
5-Oxopentanoate <=> Glutarate. 5-Oxopentanoate + NAD+ + H2O <=> Glutarate + NADH + H+ (R02401, EC 1.2.1.20). Catalysed by succinate-semialdehyde dehydrogenase / glutarate-semialdehyde dehydrogenase: gabD2 (B842_00250), B842_02625, B842_03620.
Glutaryl-CoA <=> Crotonoyl-CoA. Glutaryl-CoA + Electron-transferring flavoprotein <=> Crotonoyl-CoA + Reduced electron-transferring flavoprotein + CO2 (R02488, EC 1.3.8.6). Catalysed by glutaryl-CoA dehydrogenase: B842_01230, B842_02555.
D-Glycerate <=> 2-Phospho-D-glycerate. D-Glycerate + ATP <=> 2-Phospho-D-glycerate + ADP (R08572, EC 2.7.1.165). Catalysed by glycerate 2-kinase: B842_08425.
2-Phosphoglycolate <=> Glycolate. 2-Phosphoglycolate + H2O <=> Glycolate + Orthophosphate (R01334, EC 3.1.3.18). Catalysed by phosphoglycolate phosphatase: B842_09185.
3-Ketoglutaryl-[acp] methyl ester <=> 3-Hydroxyglutaryl-[acp] methyl ester. 3-Ketoglutaryl-[acp] methyl ester + NADPH + H+ <=> 3-Hydroxyglutaryl-[acp] methyl ester + NADP+ (R10116, EC 1.1.1.100). Catalysed by 3-oxoacyl-[acyl-carrier protein] reductase: B842_10215, B842_10415.
3-Ketopimeloyl-[acp] methyl ester <=> 3-Hydroxypimeloyl-[acp] methyl ester. 3-Ketopimeloyl-[acp] methyl ester + NADPH + H+ <=> 3-Hydroxypimeloyl-[acp] methyl ester + NADP+ (R10120, EC 1.1.1.100). Catalysed by 3-oxoacyl-[acyl-carrier protein] reductase: B842_10215, B842_10415.
2-Methoxy-6-all-trans-polyprenyl-1,4-benzoquinol <=> 5-Methoxy-2-methyl-3-(all-trans-polyprenyl)benzene-1,4-diol. S-Adenosyl-L-methionine + 2-Methoxy-6-all-trans-polyprenyl-1,4-benzoquinol <=> S-Adenosyl-L-homocysteine + 5-Methoxy-2-methyl-3-(all-trans-polyprenyl)benzene-1,4-diol (R09737, EC 2.1.1.201). Catalysed by demethylmenaquinone methyltransferase / 2-methoxy-6-polyprenyl-1,4-benzoquinol methylase: ubiE.
UDP-glucose <=> UDP-glucuronate. UDP-glucose + H2O + 2 NAD+ <=> UDP-glucuronate + 2 NADH + 2 H+ (R00286, EC 1.1.1.22). Catalysed by UDPglucose 6-dehydrogenase: B842_11895.
Dimethylbenzimidazole <=> N1-(5-Phospho-alpha-D-ribosyl)-5,6-dimethylbenzimidazole. Nicotinate D-ribonucleotide + Dimethylbenzimidazole <=> Nicotinate + N1-(5-Phospho-alpha-D-ribosyl)-5,6-dimethylbenzimidazole + H+ (R04148, EC 2.4.2.21). Catalysed by nicotinate-nucleotide--dimethylbenzimidazole phosphoribosyltransferase: cobT (B842_08910).
N1-(5-Phospho-alpha-D-ribosyl)-5,6-dimethylbenzimidazole <=> alpha-Ribazole. N1-(5-Phospho-alpha-D-ribosyl)-5,6-dimethylbenzimidazole + H2O <=> alpha-Ribazole + Orthophosphate (R04594, EC 3.1.3.73). Catalysed by ribonuclease H / adenosylcobalamin/alpha-ribazole phosphatase: B842_09165.
trans-Cinnamate <=> cis-3-(3-Carboxyethenyl)-3,5-cyclohexadiene-1,2-diol. trans-Cinnamate + Oxygen + NADH + H+ <=> cis-3-(3-Carboxyethenyl)-3,5-cyclohexadiene-1,2-diol + NAD+ (R06783, EC 1.14.12.19). Catalysed by 3-phenylpropionate/trans-cinnamate dioxygenase ferredoxin reductase component: B842_02085.
4-Methylbenzyl alcohol <=> p-Tolualdehyde. 4-Methylbenzyl alcohol + NAD+ <=> p-Tolualdehyde + NADH + H+ (R05282, EC 1.1.1.90). Catalysed by aryl-alcohol dehydrogenase: B842_10145.
2-Methylbenzyl alcohol <=> 2-Methylbenzaldehyde. 2-Methylbenzyl alcohol + NAD+ <=> 2-Methylbenzaldehyde + NADH + H+ (R05348, EC 1.1.1.90). Catalysed by aryl-alcohol dehydrogenase: B842_10145.
3-Methylbenzyl alcohol <=> 3-Methylbenzaldehyde. 3-Methylbenzyl alcohol + NAD+ <=> 3-Methylbenzaldehyde + NADH + H+ (R05347, EC 1.1.1.90). Catalysed by aryl-alcohol dehydrogenase: B842_10145.
L-Leucine <=> 4-Methyl-2-oxopentanoate. L-Leucine + 2-Oxoglutarate <=> 4-Methyl-2-oxopentanoate + L-Glutamate (R01090, EC 2.6.1.42). Catalysed by branched-chain amino acid aminotransferase: B842_08915.
3-Methylcrotonyl-CoA <=> 3-Methylglutaconyl-CoA. ATP + 3-Methylcrotonyl-CoA + HCO3- <=> ADP + Orthophosphate + 3-Methylglutaconyl-CoA (R04138, EC 6.4.1.4). Catalysed by 3-methylcrotonyl-CoA carboxylase alpha subunit: B842_03725; 3-methylcrotonyl-CoA carboxylase beta subunit: B842_03720.
Pyruvate <=> L-Alanine. L-Alanine + 2-Oxoglutarate <=> Pyruvate + L-Glutamate (R00258, EC 2.6.1.2). Catalysed by alanine-synthesizing transaminase: B842_11880.
Anthraniloyl-CoA <=> 2-Methylquinolin-4-ol. Anthraniloyl-CoA + 2 Malonyl-CoA <=> 2-Methylquinolin-4-ol + 3 CO2 + 3 CoA (R12049, EC 2.3.1.-). Catalysed by acyl carrier protein: B842_09310.
Indoleglycerol phosphate <=> Indole. Indoleglycerol phosphate <=> Indole + D-Glyceraldehyde 3-phosphate (R02340, EC 4.2.1.20). Catalysed by tryptophan synthase alpha chain: trpA; tryptophan synthase beta chain: B842_10945, B842_12660.
Acetate <=> Acetyl-CoA. ATP + Acetate + CoA <=> AMP + Diphosphate + Acetyl-CoA (R00235, EC 6.2.1.1). Catalysed by acetyl-CoA synthetase: B842_02545.
5,10-Methylenetetrahydrofolate <=> 5-Methyltetrahydrofolate. 5-Methyltetrahydrofolate + NAD+ <=> 5,10-Methylenetetrahydrofolate + NADH + H+ (R07168, EC 1.5.1.54). Catalysed by methylenetetrahydrofolate reductase (NADH): B842_00100.
2-Oxo-3-hydroxy-4-phosphobutanoate <=> O-Phospho-4-hydroxy-L-threonine. O-Phospho-4-hydroxy-L-threonine + 2-Oxoglutarate <=> 2-Oxo-3-hydroxy-4-phosphobutanoate + L-Glutamate (R05085, EC 2.6.1.52). Catalysed by phosphoserine aminotransferase: B842_03170.
Pyridoxine phosphate <=> Pyridoxal phosphate. Pyridoxine phosphate + Oxygen <=> Hydrogen peroxide + Pyridoxal phosphate (R00278, EC 1.4.3.5). Catalysed by pyridoxamine 5'-phosphate oxidase: B842_07010.
O-Phospho-L-serine <=> N-[(2S)-2-Amino-2-carboxyethyl]-L-glutamate. O-Phospho-L-serine + L-Glutamate <=> N-[(2S)-2-Amino-2-carboxyethyl]-L-glutamate + Orthophosphate (R11705, EC 2.5.1.140). Catalysed by N-(2-amino-2-carboxyethyl)-L-glutamate synthase: B842_05840.
Thiamin monophosphate <=> Thiamine. Thiamin monophosphate + H2O <=> Thiamine + Orthophosphate (R02135, EC 3.1.3.100). Catalysed by ribosome biogenesis GTPase / thiamine phosphate phosphatase: B842_02860.
2-trans,6-trans-Farnesal <=> Farnesoic acid. 2-trans,6-trans-Farnesal + NAD+ + H2O <=> Farnesoic acid + NADH + H+ (R08146, EC 1.2.1.3). Catalysed by aldehyde dehydrogenase (NAD+): B842_10140.
L-Threonine <=> 2-Oxobutanoate. L-Threonine <=> 2-Oxobutanoate + Ammonia (R00996, EC 4.3.1.19). Catalysed by threonine dehydratase: B842_08605.
S-Adenosyl-L-homocysteine <=> S-Ribosyl-L-homocysteine. S-Adenosyl-L-homocysteine + H2O <=> S-Ribosyl-L-homocysteine + Adenine (R00194, EC 3.2.2.9). Catalysed by adenosylhomocysteine nucleosidase: B842_11720.
Ammonia <=> L-Glutamine. ATP + L-Glutamate + Ammonia <=> ADP + Orthophosphate + L-Glutamine (R00253, EC 6.3.1.2). Catalysed by glutamine synthetase: B842_08980, B842_09030, B842_09125.
(2R)-3-Sulfolactate <=> 3-Sulfopyruvate. (2R)-3-Sulfolactate + NAD+ <=> 3-Sulfopyruvate + NADH + H+ (R07136, EC 1.1.1.37). Catalysed by malate dehydrogenase: B842_10060.
L-Arginine <=> L-Ornithine + Urea. L-Arginine + H2O <=> L-Ornithine + Urea (R00551, EC 3.5.3.1). Catalysed by arginase: B842_06430.
3-Oxopropanoate <=> Acetyl-CoA. 3-Oxopropanoate + CoA + NAD+ <=> Acetyl-CoA + CO2 + NADH + H+ (R00705, EC 1.2.1.18, 1.2.1.27). Catalysed by malonate-semialdehyde dehydrogenase (acetylating) / methylmalonate-semialdehyde dehydrogenase: B842_02510.
3-Oxopropanoate <=> Acetyl-CoA. 3-Oxopropanoate + CoA + NADP+ <=> Acetyl-CoA + CO2 + NADPH + H+ (R00706, EC 1.2.1.18). Catalysed by malonate-semialdehyde dehydrogenase (acetylating) / methylmalonate-semialdehyde dehydrogenase: B842_02510.
O-Phospho-L-homoserine <=> L-Threonine. O-Phospho-L-homoserine + H2O <=> L-Threonine + Orthophosphate (R01466, EC 4.2.3.1). Catalysed by threonine synthase: B842_09055.
Adenylated molybdopterin <=> Molybdoenzyme molybdenum cofactor. Adenylated molybdopterin + Molybdate <=> Molybdoenzyme molybdenum cofactor + AMP + H2O (R09735, EC 2.10.1.1). Catalysed by molybdopterin molybdotransferase: B842_03880.
L-Serine <=> Pyruvate. L-Serine <=> Pyruvate + Ammonia (R00220, EC 4.3.1.19). Catalysed by threonine dehydratase: B842_08605.
3-Aminopropanal <=> beta-Alanine. 3-Aminopropanal + NAD+ + H2O <=> beta-Alanine + NADH + H+ (R00904, EC 1.2.1.3). Catalysed by aldehyde dehydrogenase (NAD+): B842_10140.
8-Amino-7-(carboxyamino)nonanoate <=> Dethiobiotin. 8-Amino-7-(carboxyamino)nonanoate + ATP <=> Dethiobiotin + ADP + Orthophosphate (R12934, EC 6.3.3.3). Catalysed by dethiobiotin synthetase: bioD.
L-Glutamate + L-Cysteine <=> gamma-L-Glutamyl-L-cysteine. ATP + L-Glutamate + L-Cysteine <=> ADP + Orthophosphate + gamma-L-Glutamyl-L-cysteine (R00894, EC 6.3.2.2). Catalysed by glutamate---cysteine ligase / carboxylate-amine ligase: B842_11410.
1D-myo-Inositol 3-phosphate <=> myo-Inositol. 1D-myo-Inositol 3-phosphate + H2O <=> myo-Inositol + Orthophosphate (R01187, EC 3.1.3.25). Catalysed by myo-inositol-1(or 4)-monophosphatase: B842_07565, B842_08485.
N4-Acetylaminobutanal <=> 4-Acetamidobutanoate. N4-Acetylaminobutanal + NAD+ + H2O <=> 4-Acetamidobutanoate + NADH + H+ (R05050, EC 1.2.1.3). Catalysed by aldehyde dehydrogenase (NAD+): B842_10140.
alpha-D-Galactose <=> alpha-D-Galactose 1-phosphate. ATP + alpha-D-Galactose <=> ADP + alpha-D-Galactose 1-phosphate (R01092, EC 2.7.1.6). Catalysed by galactokinase: B842_09145.
1-Acyl-sn-glycerol 3-phosphate <=> Phosphatidate. Phosphatidate + CoA <=> 1-Acyl-sn-glycerol 3-phosphate + Acyl-CoA (R02241, EC 2.3.1.51). Catalysed by 1-acyl-sn-glycerol-3-phosphate acyltransferase: B842_08835.
1,2-Diacyl-sn-glycerol <=> Triacylglycerol. Triacylglycerol + CoA <=> 1,2-Diacyl-sn-glycerol + Acyl-CoA (R02251, EC 2.3.1.20). Catalysed by diacylglycerol O-acyltransferase / trehalose O-mycolyltransferase / mycolyltransferase Ag85: B842_12040.
2,5-Dioxopentanoate <=> 2-Oxoglutarate. 2,5-Dioxopentanoate + NADP+ + H2O <=> 2-Oxoglutarate + NADPH + H+ (R00264, EC 1.2.1.3). Catalysed by aldehyde dehydrogenase (NAD+): B842_10140.
(S)-1-Pyrroline-5-carboxylate <=> L-Proline. L-Proline + NAD+ <=> (S)-1-Pyrroline-5-carboxylate + NADH + H+ (R01248, EC 1.5.1.2). Catalysed by pyrroline-5-carboxylate reductase: B842_01400.
Succinate semialdehyde <=> Succinate. Succinate semialdehyde + NAD+ + H2O <=> Succinate + NADH + H+ (R00713, EC 1.2.1.16). Catalysed by succinate-semialdehyde dehydrogenase / glutarate-semialdehyde dehydrogenase: gabD2, B842_02625, B842_03620.
Succinate semialdehyde <=> Succinate. Succinate semialdehyde + NADP+ + H2O <=> Succinate + NADPH + H+ (R00714, EC 1.2.1.16, 1.2.1.79). Catalysed by succinate-semialdehyde dehydrogenase / glutarate-semialdehyde dehydrogenase: gabD2, B842_02625, B842_03620.
Benzyl alcohol <=> Benzaldehyde. Benzyl alcohol + NAD+ <=> Benzaldehyde + NADH + H+ (R01763, EC 1.1.1.90). Catalysed by aryl-alcohol dehydrogenase: B842_10145.
Phosphatidate <=> CDP-diacylglycerol. CTP + Phosphatidate <=> Diphosphate + CDP-diacylglycerol (R01799, EC 2.7.7.41). Catalysed by phosphatidate cytidylyltransferase: B842_08170.
L-Arogenate <=> L-Phenylalanine. L-Arogenate <=> L-Phenylalanine + H2O + CO2 (R00691, EC 4.2.1.51). Catalysed by prephenate dehydratase: B842_12140.
Hexadecanoic acid <=> Palmitoyl-CoA. ATP + Hexadecanoic acid + CoA <=> AMP + Palmitoyl-CoA + Diphosphate (R01280, EC 6.2.1.3). Catalysed by long-chain-fatty-acid---CoA ligase: B842_01355, B842_09550.
D-Ribose 5-phosphate <=> 5-Phospho-alpha-D-ribose 1-diphosphate. ATP + D-Ribose 5-phosphate <=> AMP + 5-Phospho-alpha-D-ribose 1-diphosphate (R01049, EC 2.7.6.1). Catalysed by ribose-phosphate pyrophosphokinase: B842_04210.
Thiosulfate <=> Sulfate. Thiosulfate + 5 H2O + 8 Ferricytochrome c <=> 2 Sulfate + 8 Ferrocytochrome c + 10 H+ (R10151). Catalysed by S-sulfosulfanyl-L-cysteine sulfohydrolase: B842_04645.
D-Ribose 5-phosphate + D-Glyceraldehyde 3-phosphate + L-Glutamine <=> Pyridoxal phosphate. D-Ribose 5-phosphate + D-Glyceraldehyde 3-phosphate + L-Glutamine <=> Pyridoxal phosphate + L-Glutamate + 3 H2O + Orthophosphate (R10089, EC 4.3.3.6). Catalysed by pyridoxal 5'-phosphate synthase pdxS subunit: B842_07435.
2-Oxoadipate <=> Glutaryl-CoA. 2-Oxoadipate + CoA + NAD+ <=> Glutaryl-CoA + CO2 + NADH + H+ (R01933, EC 1.2.1.-). Catalysed by dihydrolipoyl dehydrogenase: B842_01265.
Malonyl-[acyl-carrier protein] + Hexadecanoyl-[acp] <=> 3-Oxostearoyl-[acp]. Hexadecanoyl-[acp] + Malonyl-[acyl-carrier protein] <=> 3-Oxostearoyl-[acp] + Acyl-carrier protein + CO2 (R07762, EC 2.3.1.-). Catalysed by fatty acid synthase, bacteria type: B842_10495.
3-Oxostearoyl-[acp] <=> (3R)-3-Hydroxyoctadecanoyl-[acyl-carrier protein]. 3-Oxostearoyl-[acp] + NADPH + H+ <=> (3R)-3-Hydroxyoctadecanoyl-[acyl-carrier protein] + NADP+ (R07763, EC 1.1.1.100, 2.3.1.-). Catalysed by 3-oxoacyl-[acyl-carrier protein] reductase: B842_10215, B842_10415; fatty acid synthase, bacteria type: B842_10495.
(3R)-3-Hydroxyoctadecanoyl-[acyl-carrier protein] <=> (2E)-Octadecenoyl-[acp]. (3R)-3-Hydroxyoctadecanoyl-[acyl-carrier protein] <=> (2E)-Octadecenoyl-[acp] + H2O (R07764, EC 2.3.1.-). Catalysed by fatty acid synthase, bacteria type: B842_10495.
(2E)-Octadecenoyl-[acp] <=> Octadecanoyl-[acyl-carrier protein]. (2E)-Octadecenoyl-[acp] + NADH + H+ <=> Octadecanoyl-[acyl-carrier protein] + NAD+ (R07765, EC 2.3.1.-). Catalysed by fatty acid synthase, bacteria type: B842_10495.
Octanoic acid <=> [Lipoyl-carrier protein E2]-N6-octanoyl-L-lysine. ATP + Octanoic acid + Lipoyl-carrier protein E2 <=> [Lipoyl-carrier protein E2]-N6-octanoyl-L-lysine + AMP + Diphosphate (R12429, EC 6.3.1.20). Catalysed by lipoate---protein ligase: B842_04790.
Retinol <=> Retinal. Retinol + NAD+ <=> Retinal + NADH + H+ (R02124, EC 1.1.1.1). Catalysed by alcohol dehydrogenase, propanol-preferring: B842_11620.
CoA <=> Acyl-carrier protein. CoA + Apo-[acyl-carrier protein] <=> Adenosine 3',5'-bisphosphate + Acyl-carrier protein (R01625, EC 2.7.8.7). Catalysed by holo-[acyl-carrier protein] synthase: acpS (B842_10490); enterobactin synthetase component D / holo-[acyl-carrier protein] synthase: B842_08000.
Acyl-carrier protein <=> Pantetheine 4'-phosphate. Acyl-carrier protein + H2O <=> Pantetheine 4'-phosphate + Apo-[acyl-carrier protein] (R01623, EC 3.1.4.14). Catalysed by [acyl-carrier-protein] phosphodiesterase: B842_08005.
Hexadecanoyl-[acp] <=> Palmitoyl-CoA. Hexadecanoyl-[acp] + CoA <=> Palmitoyl-CoA + Acyl-carrier protein (R10700, EC 2.3.1.-). Catalysed by fatty acid synthase, bacteria type: B842_10495.
Acetoacetyl-CoA <=> Acetoacetate. Succinyl-CoA + Acetoacetate <=> Succinate + Acetoacetyl-CoA (R00410, EC 2.8.3.5). Catalysed by 3-oxoacid CoA-transferase subunit A: B842_03750, B842_10095; 3-oxoacid CoA-transferase subunit B: B842_03755, B842_10090.
Acetoacetyl-CoA <=> (S)-3-Hydroxybutanoyl-CoA. (S)-3-Hydroxybutanoyl-CoA + NADP+ <=> Acetoacetyl-CoA + NADPH + H+ (R01976, EC 1.1.1.157). Catalysed by 3-hydroxybutyryl-CoA dehydrogenase: B842_12510.
Propanoyl-CoA <=> Propanoyl phosphate. Propanoyl-CoA + Orthophosphate <=> Propanoyl phosphate + CoA (R00921, EC 2.3.1.8). Catalysed by phosphate acetyltransferase: eutD.
2-Chloro-3-oxoadipate <=> 2,5-Dichloro-4-oxohex-2-enedioate. 2,5-Dichloro-4-oxohex-2-enedioate + 2 NADH + 2 H+ <=> 2-Chloro-3-oxoadipate + Hydrochloric acid + 2 NAD+ (R06848, EC 1.3.1.32). Catalysed by maleylacetate reductase: B842_00270.
Fumarate <=> L-Aspartate. L-Aspartate <=> Fumarate + Ammonia (R00490, EC 4.3.1.1). Catalysed by aspartate ammonia-lyase: aspA (B842_06810).

The pathway described above: Metabolic pathways - Corynebacterium humireducens
KEGG pathway chm01100
